Glyoxylate and dicarboxylate metabolism in Bacillus tuaregi
Subsystem of 1816695.3 (emmamglass/ProbioticsAndWomensHealth), a genome-scale metabolic model of Bacillus tuaregi. It holds 15 reactions and 34 genes.
The model file names no subsystems; reactions are grouped by the subsystem or pathway that their identifiers have in BiGG, VMH, KEGG or MetaCyc, so a group may be only a fragment of its pathway.
The model names genes by KEGG entries, such as pasa:BAOM_3343. These are probably homologs, not this organism's own genes.

- 2 H2O2 → 2 H2O + O2 in the cytosol. CAT (EC 1.11.1.21, 1.11.1.6), encoded by pasa:BAOM_3343 or rsa:RSal33209_0845 or vim:GWK91_03090.
- 2-Phosphoglycolate + H2O → Phosphate + Glycolate in the cytosol. Phosphoglycolate Phosphatase, Glyoxysomal (EC 3.1.3.18), encoded by aae:aq_1342 or pgq:FK545_17305.
- Glycolate + NAD ⇌ Glyoxalate + NADH + H+ in the cytosol. Glycolate dehydrogenase (NAD) (EC 1.1.1.26, 1.1.1.29, 1.1.99.14), encoded by bko:CKF48_21100 or meku:HUW50_14440 or kro:BVG79_p1000110 or ele:Elen_2705.
- NADP + Glycolate ⇌ NADPH + Glyoxalate + H+ in the cytosol. Glyoxylate Reductase (Nadp+) (EC 1.1.1.26, 1.1.1.79), encoded by gst:HW35_01915.
- D-threo-Isocitric acid ⇌ Succinate + Glyoxalate in the cytosol. ICL (EC 4.1.3.1), encoded by gst:HW35_11805.
- O2 + Glycolate → H2O2 + Glyoxalate in the cytosol. (S)-2-Hydroxy-Acid Oxidase (EC 1.1.3.15), encoded by puf:UFO1_2772 or sted:SPTER_38520.
- (R)-3-Hydroxybutanoyl-CoA ⇌ H2O + Crotonyl-CoA in the cytosol. (3R)-3-Hydroxybutanoyl-CoA hydro-lyase (EC 4.2.1.55), encoded by pasa:BAOM_2688.
- H2O + 10-Formyltetrahydrofolate ⇌ Formate + H+ + Tetrahydrofolate in the cytosol. Formyltetrahydrofolate Hydrolase (EC 3.5.1.10), encoded by bon:A361_16205.
- Formate + NAD → NADH + CO2 in the cytosol. Nad+ Oxidoreductase (EC 1.17.1.9, 1.2.1.2), encoded by baci:B1NLA3E_21830 or tos:Theos_1375 or dca:Desca_1018 or amyt:AMYT_1117 or baci:B1NLA3E_03575 or baci:B1NLA3E_21825 or baci:B1NLA3E_21835 or bse:Bsel_1220.
- NAD + Glycine + Tetrahydrofolate ⇌ 5-10-Methylenetetrahydrofolate + NADH + CO2 + NH3 in the cytosol. Aminomethyltransferase (EC 1.4.4.2, 1.8.1.4, 2.1.2.10), encoded by nmk:CHR53_08905 or gst:HW35_04150 or gst:HW35_04155 or bmet:BMMGA3_11545 or bmet:BMMGA3_11330 or cfm:BJL90_08115 or bmet:BMMGA3_14395.
- (R)-3-Hydroxybutanoyl-CoA + NADP ⇌ NADPH + H+ + Acetoacetyl-CoA in the cytosol. (R)-3-Hydroxybutanoyl-CoA:NADP+ oxidoreductase (EC 1.1.1.36), encoded by pasa:BAOM_0805.
- Ethylmalonyl-CoA ⇌ (2R)-ethylmalonyl-CoA in the cytosol. (2S)-ethylmalonyl-CoA epimerase (EC 5.1.99.1), encoded by tfr:BR63_06375 or bon:A361_20045.
- Tartrate + NAD ⇌ Oxaloglycolate + NADH + H+ in the cytosol. tartrate dehydrogenase (EC 1.1.1.93), encoded by nmk:CHR53_02275.
- meso-Tartrate + NAD ⇌ NADH + H+ + Oxaloglycolate in the cytosol. meso-Tartaric acid:NAD+ oxidoreductase (EC 1.1.1.93), encoded by nmk:CHR53_02275.
- H2O + NAD + Glycolaldehyde → NADH + 2 H+ + Glycolate in the cytosol. Glycolaldehyde Dehydrogenase (EC 1.2.1.21), no gene assigned.

Genes: baci:B1NLA3E_21830, tos:Theos_1375, dca:Desca_1018, amyt:AMYT_1117, baci:B1NLA3E_03575, baci:B1NLA3E_21825, baci:B1NLA3E_21835, bse:Bsel_1220, bko:CKF48_21100, meku:HUW50_14440, kro:BVG79_p1000110, ele:Elen_2705, nmk:CHR53_08905, gst:HW35_04150, gst:HW35_04155, bmet:BMMGA3_11545, bmet:BMMGA3_11330, cfm:BJL90_08115, bmet:BMMGA3_14395, pasa:BAOM_3343, rsa:RSal33209_0845, vim:GWK91_03090, gst:HW35_01915, puf:UFO1_2772, sted:SPTER_38520, aae:aq_1342, pgq:FK545_17305, pasa:BAOM_2688, bon:A361_16205, pasa:BAOM_0805, tfr:BR63_06375, bon:A361_20045, gst:HW35_11805, nmk:CHR53_02275